Pathway: Nucleotide metabolism - Pandoraea pnomenusa
KEGG pathway prb01232
Organism: Pandoraea pnomenusa (Prokaryotes > Bacteria > Betaproteobacteria > Pandoraea)
Genes are placed on KEGG's reference pathway by orthology. The organism may not use every step.
Class: Pathway map

[Deoxyribonucleotide biosynthesis, ADP/GDP/CDP/UDP => dATP/dGTP/dCTP/dUTP (module M00053, complete in this genome)]
1. ADP => dADP. dADP + Thioredoxin disulfide + H2O <=> Thioredoxin + ADP (R02017, EC 1.17.4.1). Catalysed by ribonucleoside-diphosphate reductase alpha chain: X636_07340, X636_22880; ribonucleoside-diphosphate reductase beta chain: X636_07330.
2. dADP <=> dATP. ATP + dADP <=> ADP + dATP (R01137, EC 2.7.4.6). Catalysed by nucleoside-diphosphate kinase: X636_20280.
3. New starting compound: GDP => dGDP. dGDP + Thioredoxin disulfide + H2O <=> GDP + Thioredoxin (R02019, EC 1.17.4.1). Catalysed by ribonucleoside-diphosphate reductase alpha chain: X636_07340, X636_22880; ribonucleoside-diphosphate reductase beta chain: X636_07330.
4. dGDP <=> dGTP. ATP + dGDP <=> ADP + dGTP (R01857, EC 2.7.4.6). Catalysed by nucleoside-diphosphate kinase: X636_20280.
5. New starting compound: CDP => dCDP. dCDP + Thioredoxin disulfide + H2O <=> Thioredoxin + CDP (R02024, EC 1.17.4.1). Catalysed by ribonucleoside-diphosphate reductase alpha chain: X636_07340, X636_22880; ribonucleoside-diphosphate reductase beta chain: X636_07330.
6. dCDP <=> dCTP. ATP + dCDP <=> ADP + dCTP (R02326, EC 2.7.4.6). Catalysed by nucleoside-diphosphate kinase: X636_20280.
7. New starting compound: UDP <=> dUDP. dUDP + Thioredoxin disulfide + H2O <=> Thioredoxin + UDP (R02018, EC 1.17.4.1). Catalysed by ribonucleoside-diphosphate reductase alpha chain: X636_07340, X636_22880; ribonucleoside-diphosphate reductase beta chain: X636_07330.
8. dUDP <=> dUTP. ATP + dUDP <=> ADP + dUTP (R02331, EC 2.7.4.6). Catalysed by nucleoside-diphosphate kinase: X636_20280.

[Pyrimidine deoxyribonucleotide biosynthesis, UDP => dTTP (module M00938, complete in this genome)]
1. UDP <=> dUDP. Reaction R02018 (X636_07340, X636_22880, X636_07330), as in step 7 of module M00053.
2. dUDP <=> dUTP. Reaction R02331 (X636_20280), as in step 8 of module M00053.
3. dUTP => dUMP. dUTP + H2O <=> dUMP + Diphosphate (R02100, EC 3.6.1.23). Catalysed by dUTP diphosphatase: X636_05120.
4. dUMP => dTMP. dUMP + 5,10-Methylenetetrahydrofolate <=> Dihydrofolate + dTMP (R02101, EC 2.1.1.45). Catalysed by thymidylate synthase: X636_19070.
5. dTMP => dTDP. ATP + dTMP <=> ADP + dTDP (R02094, EC 2.7.4.9). Catalysed by dTMP kinase: X636_24125.
6. dTDP <=> dTTP. ATP + dTDP <=> ADP + dTTP (R02093, EC 2.7.4.6). Catalysed by nucleoside-diphosphate kinase: X636_20280.

[Guanine ribonucleotide biosynthesis, IMP => GDP,GTP (module M00050, complete in this genome)]
1. IMP => Xanthosine 5'-phosphate. IMP + NAD+ + H2O <=> Xanthosine 5'-phosphate + NADH + H+ (R01130, EC 1.1.1.205). Catalysed by IMP dehydrogenase: X636_21925.
2. Xanthosine 5'-phosphate => GMP. ATP + Xanthosine 5'-phosphate + Ammonia <=> AMP + Diphosphate + GMP (R01230, EC 6.3.5.2). Catalysed by GMP synthase (glutamine-hydrolysing): X636_21935. Alternatively: ATP + Xanthosine 5'-phosphate + L-Glutamine + H2O <=> AMP + Diphosphate + GMP + L-Glutamate (R01231, EC 6.3.5.2). Catalysed by GMP synthase (glutamine-hydrolysing): X636_21935.
3. GMP <=> GDP. ATP + GMP <=> ADP + GDP (R00332, EC 2.7.4.8). Catalysed by guanylate kinase: X636_00860.
4. GDP <=> GTP. ATP + GDP <=> ADP + GTP (R00330, EC 2.7.4.6). Catalysed by nucleoside-diphosphate kinase: X636_20280.

[Pyrimidine ribonucleotide biosynthesis, UMP => UDP/UTP,CDP/CTP (module M00052, complete in this genome)]
1. UMP <=> UDP. ATP + UMP <=> ADP + UDP (R00158, EC 2.7.4.22). Catalysed by uridylate kinase: X636_21815.
2. UDP <=> UTP. ATP + UDP <=> ADP + UTP (R00156, EC 2.7.4.6). Catalysed by nucleoside-diphosphate kinase: X636_20280.
3. UTP => CTP. ATP + UTP + Ammonia <=> ADP + Orthophosphate + CTP (R00571, EC 6.3.4.2). Catalysed by CTP synthase: X636_19510. Alternatively: ATP + UTP + L-Glutamine + H2O <=> ADP + Orthophosphate + CTP + L-Glutamate (R00573, EC 6.3.4.2). Catalysed by CTP synthase: X636_19510.
4. CTP <=> CDP. ATP + CDP <=> ADP + CTP (R00570, EC 2.7.4.6). Catalysed by nucleoside-diphosphate kinase: X636_20280.

[Adenine ribonucleotide degradation, AMP => Urate (module M00958, complete in this genome)]
1. AMP => IMP. Reaction R00181. No gene is listed for this step.
2. IMP => Inosine. IMP + H2O <=> Inosine + Orthophosphate (R01126, EC 3.1.3.5). Catalysed by 5'-nucleotidase: X636_14400; 5'/3'-nucleotidase: X636_20245.
3. From the substrate of step 1: AMP => Adenosine. AMP + H2O <=> Adenosine + Orthophosphate (R00183, EC 3.1.3.5). Catalysed by 5'-nucleotidase: X636_14400; 5'/3'-nucleotidase: X636_20245.
4. Adenosine => Inosine. Adenosine + H2O <=> Inosine + Ammonia (R01560, EC 3.5.4.4). Catalysed by purine-nucleoside/S-methyl-5'-thioadenosine phosphorylase / adenosine deaminase: X636_24665.
5. Inosine <=> Hypoxanthine. Inosine + Orthophosphate <=> Hypoxanthine + alpha-D-Ribose 1-phosphate (R01863, EC 2.4.2.1). Catalysed by purine-nucleoside/S-methyl-5'-thioadenosine phosphorylase / adenosine deaminase: X636_24665; purine/pyrimidine-nucleoside phosphorylase: X636_05285.
6. Hypoxanthine => Xanthine. Hypoxanthine + NAD+ + H2O <=> Xanthine + NADH + H+ (R01768, EC 1.17.1.4). Catalysed by xanthine dehydrogenase small subunit: X636_02480; xanthine dehydrogenase large subunit: X636_02485.
7. Xanthine => Urate. Xanthine + NAD+ + H2O <=> Urate + NADH + H+ (R02103, EC 1.17.1.4). Catalysed by xanthine dehydrogenase small subunit: X636_02480; xanthine dehydrogenase large subunit: X636_02485.

[Adenine ribonucleotide biosynthesis, IMP => ADP,ATP (module M00049, complete in this genome)]
1. IMP => N6-(1,2-Dicarboxyethyl)-AMP. GTP + IMP + L-Aspartate <=> GDP + Orthophosphate + N6-(1,2-Dicarboxyethyl)-AMP (R01135, EC 6.3.4.4). Catalysed by adenylosuccinate synthase: X636_13000, X636_20350, X636_23075.
2. N6-(1,2-Dicarboxyethyl)-AMP => AMP. N6-(1,2-Dicarboxyethyl)-AMP <=> Fumarate + AMP (R01083, EC 4.3.2.2). Catalysed by adenylosuccinate lyase: X636_14885.
3. AMP <=> ADP. ATP + AMP <=> 2 ADP (R00127, EC 2.7.4.3). Catalysed by adenylate kinase: X636_05245.
4. ADP <=> ATP. ATP + NDP <=> ADP + Nucleoside triphosphate (R00331, EC 2.7.4.6). Catalysed by nucleoside-diphosphate kinase: X636_20280.

[Guanine ribonucleotide degradation, GMP => Urate (module M00959, complete in this genome)]
1. GMP => Guanosine. GMP + H2O <=> Guanosine + Orthophosphate (R01227, EC 3.1.3.5). Catalysed by 5'-nucleotidase: X636_14400; 5'/3'-nucleotidase: X636_20245.
2. Guanosine <=> Guanine. Guanosine + Orthophosphate <=> Guanine + alpha-D-Ribose 1-phosphate (R02147, EC 2.4.2.1). Catalysed by purine-nucleoside/S-methyl-5'-thioadenosine phosphorylase / adenosine deaminase: X636_24665; purine/pyrimidine-nucleoside phosphorylase: X636_05285.
3. Guanine => Xanthine. Guanine + H2O <=> Xanthine + Ammonia (R01676, EC 3.5.4.3). Catalysed by guanine deaminase: X636_02505.
4. Xanthine => Urate. Reaction R02103 (X636_02480, X636_02485), as in step 7 of module M00958.

[Further reactions]
* AMP => Adenine. AMP + H2O <=> Adenine + D-Ribose 5-phosphate (R00182, EC 3.2.2.4). Catalysed by AMP nucleosidase: X636_15995.
* Adenine <=> AMP. AMP + Diphosphate <=> Adenine + 5-Phospho-alpha-D-ribose 1-diphosphate (R00190, EC 2.4.2.7). Catalysed by adenine phosphoribosyltransferase: X636_13300.
* Adenine => Hypoxanthine. Adenine + H2O <=> Hypoxanthine + Ammonia (R01244, EC 3.5.4.2). Catalysed by adenine deaminase: X636_02495.
* Hypoxanthine => IMP. IMP + Diphosphate <=> Hypoxanthine + 5-Phospho-alpha-D-ribose 1-diphosphate (R01132, EC 2.4.2.8). Catalysed by hypoxanthine phosphoribosyltransferase: X636_07370.
* dGTP => Deoxyguanosine. dGTP + H2O <=> Deoxyguanosine + Triphosphate (R01856, EC 3.1.5.1). Catalysed by dGTPase: X636_08805.
* dGMP => Deoxyguanosine. dGMP + H2O <=> Deoxyguanosine + Orthophosphate (R01968, EC 3.1.3.5). Catalysed by 5'-nucleotidase: X636_14400; 5'/3'-nucleotidase: X636_20245.
* Guanine => GMP. GMP + Diphosphate <=> Guanine + 5-Phospho-alpha-D-ribose 1-diphosphate (R01229, EC 2.4.2.8). Catalysed by hypoxanthine phosphoribosyltransferase: X636_07370.
* dGMP <=> dGDP. ATP + dGMP <=> ADP + dGDP (R02090, EC 2.7.4.8). Catalysed by guanylate kinase: X636_00860.
* Cytosine => Uracil. Cytosine + H2O <=> Uracil + Ammonia (R00974, EC 3.5.4.1). Catalysed by cytosine/creatinine deaminase: X636_23605.
* Uracil => UMP. UMP + Diphosphate <=> Uracil + 5-Phospho-alpha-D-ribose 1-diphosphate (R00966, EC 2.4.2.9). Catalysed by uracil phosphoribosyltransferase: X636_04600.
* UMP => Uridine. UMP + H2O <=> Uridine + Orthophosphate (R00963, EC 3.1.3.5). Catalysed by 5'-nucleotidase: X636_14400; 5'/3'-nucleotidase: X636_20245.
* Uridine <=> Uracil. Uridine + Orthophosphate <=> Uracil + alpha-D-Ribose 1-phosphate (R01876, EC 2.4.2.2). Catalysed by purine/pyrimidine-nucleoside phosphorylase: X636_05285.
* CMP => Cytidine. CMP + H2O <=> Cytidine + Orthophosphate (R00511, EC 3.1.3.5). Catalysed by 5'-nucleotidase: X636_14400; 5'/3'-nucleotidase: X636_20245.
* CMP <=> CDP. ATP + CMP <=> ADP + CDP (R00512, EC 2.7.4.25). Catalysed by CMP/dCMP kinase: X636_16675.
* Cytidine <=> Cytosine. Cytidine + Orthophosphate <=> Cytosine + alpha-D-Ribose 1-phosphate (R02296, EC 2.4.2.2). Catalysed by purine/pyrimidine-nucleoside phosphorylase: X636_05285.
* dUMP => dUDP. ATP + dUMP <=> ADP + dUDP (R02098, EC 2.7.4.9). Catalysed by dTMP kinase: X636_24125.
* dUMP => Deoxyuridine. dUMP + H2O <=> Deoxyuridine + Orthophosphate (R02102, EC 3.1.3.5). Catalysed by 5'-nucleotidase: X636_14400; 5'/3'-nucleotidase: X636_20245.
* dCMP => Deoxycytidine. dCMP + H2O <=> Deoxycytidine + Orthophosphate (R01664, EC 3.1.3.5). Catalysed by 5'-nucleotidase: X636_14400; 5'/3'-nucleotidase: X636_20245.
* dCMP <=> dCDP. ATP + dCMP <=> ADP + dCDP (R01665, EC 2.7.4.25). Catalysed by CMP/dCMP kinase: X636_16675.
* dCTP => dUTP. dCTP + H2O <=> dUTP + Ammonia (R02325, EC 3.5.4.13). Catalysed by dCTP deaminase: X636_16915.
* dTMP => Thymidine. dTMP + H2O <=> Thymidine + Orthophosphate (R01569, EC 3.1.3.5). Catalysed by 5'-nucleotidase: X636_14400; 5'/3'-nucleotidase: X636_20245.
* Thymidine <=> Thymine. Thymidine + Orthophosphate <=> Thymine + 2-Deoxy-D-ribose 1-phosphate (R01570, EC 2.4.2.2, 2.4.2.4). Catalysed by thymidine phosphorylase: X636_22990; purine/pyrimidine-nucleoside phosphorylase: X636_05285.
* dTTP => dTMP. dTTP + H2O <=> dTMP + Diphosphate (R11323, EC 3.6.1.-). Catalysed by nucleoside triphosphate pyrophosphatase: X636_04675.
* Adenosine <=> AMP. ATP + Adenosine <=> ADP + AMP (R00185, EC 2.7.1.20). Catalysed by adenosine kinase: X636_07315.
* Adenosine <=> Adenine. Adenosine + Orthophosphate <=> Adenine + alpha-D-Ribose 1-phosphate (R01561, EC 2.4.2.1). Catalysed by purine-nucleoside/S-methyl-5'-thioadenosine phosphorylase / adenosine deaminase: X636_24665; purine/pyrimidine-nucleoside phosphorylase: X636_05285.
* Xanthine => Xanthosine 5'-phosphate. Xanthosine 5'-phosphate + Diphosphate <=> Xanthine + 5-Phospho-alpha-D-ribose 1-diphosphate (R02142, EC 2.4.2.8). Catalysed by hypoxanthine phosphoribosyltransferase: X636_07370.
* Xanthosine 5'-phosphate => Xanthosine. Xanthosine 5'-phosphate + H2O <=> Xanthosine + Orthophosphate (R02719, EC 3.1.3.5). Catalysed by 5'-nucleotidase: X636_14400; 5'/3'-nucleotidase: X636_20245.
* Xanthosine <=> Xanthine. Xanthosine + Orthophosphate <=> Xanthine + alpha-D-Ribose 1-phosphate (R02297, EC 2.4.2.1). Catalysed by purine/pyrimidine-nucleoside phosphorylase: X636_05285.
* UTP => UMP. UTP + H2O <=> UMP + Diphosphate (R00662, EC 3.6.1.-). Catalysed by nucleoside triphosphate pyrophosphatase: X636_04675.
* CTP => CMP. CTP + H2O <=> CMP + Diphosphate (R00515, EC 3.6.1.-). Catalysed by nucleoside triphosphate pyrophosphatase: X636_04675.
* XTP => Xanthosine 5'-phosphate. XTP + H2O <=> Xanthosine 5'-phosphate + Diphosphate (R02720, EC 3.6.1.66). Catalysed by XTP/dITP diphosphohydrolase: X636_00875.
* dIDP <=> dITP. ATP + dIDP <=> ADP + dITP (R03530, EC 2.7.4.6). Catalysed by nucleoside-diphosphate kinase: X636_20280.
* dITP => 2'-Deoxyinosine 5'-phosphate. dITP + H2O <=> 2'-Deoxyinosine 5'-phosphate + Diphosphate (R03531, EC 3.6.1.66). Catalysed by XTP/dITP diphosphohydrolase: X636_00875.
* 2'-Deoxyinosine 5'-phosphate => Deoxyinosine. 2'-Deoxyinosine 5'-phosphate + H2O <=> Deoxyinosine + Orthophosphate (R12958, EC 3.1.3.5). Catalysed by 5'-nucleotidase: X636_14400; 5'/3'-nucleotidase: X636_20245.
* IDP <=> ITP. ATP + IDP <=> ADP + ITP (R00722, EC 2.7.4.6). Catalysed by nucleoside-diphosphate kinase: X636_20280.
* dAMP <=> dADP. ATP + dAMP <=> ADP + dADP (R01547, EC 2.7.4.3). Catalysed by adenylate kinase: X636_05245.
* dAMP => Deoxyadenosine. dAMP + H2O <=> Deoxyadenosine + Orthophosphate (R02088, EC 3.1.3.5). Catalysed by 5'-nucleotidase: X636_14400; 5'/3'-nucleotidase: X636_20245.

[Modules complete in this genome]
* Adenine ribonucleotide biosynthesis, IMP => ADP,ATP (M00049)
* Guanine ribonucleotide biosynthesis, IMP => GDP,GTP (M00050)
* Pyrimidine ribonucleotide biosynthesis, UMP => UDP/UTP,CDP/CTP (M00052)
* Deoxyribonucleotide biosynthesis, ADP/GDP/CDP/UDP => dATP/dGTP/dCTP/dUTP (M00053)
* Pyrimidine deoxyribonucleotide biosynthesis, UDP => dTTP (M00938)
* Guanine ribonucleotide degradation, GMP => Urate (M00959)
* Adenine ribonucleotide degradation, AMP => Urate (M00958)
